Pathway: Phenylalanine, tyrosine and tryptophan biosynthesis - Thermosynechococcus sp. CL-1
KEGG pathway thec00400
Organism: Thermosynechococcus sp. CL-1 (Prokaryotes > Bacteria > Cyanobacteriota > Thermosynechococcus)
The steps and any description are KEGG's general ones. This genome's genes are matched to them by orthology.
Only part of this genome's gene assignments is listed here.
Class: Metabolism > Amino acid metabolism

[Tryptophan biosynthesis, chorismate => tryptophan (module M00023, complete in this genome)]
1) Chorismate => Anthranilate. Chorismate + Ammonia <=> Anthranilate + Pyruvate + H2O (R00985, EC 4.1.3.27). Catalysed by anthranilate synthase component I: trpE (FFX45_05665). Alternatively: Chorismate + L-Glutamine <=> Anthranilate + Pyruvate + L-Glutamate (R00986, EC 4.1.3.27). Catalysed by anthranilate synthase component I: trpE.
2) Anthranilate <=> N-(5-Phospho-D-ribosyl)anthranilate. N-(5-Phospho-D-ribosyl)anthranilate + Diphosphate <=> Anthranilate + 5-Phospho-alpha-D-ribose 1-diphosphate (R01073, EC 2.4.2.18). Catalysed by anthranilate phosphoribosyltransferase: trpD (FFX45_07070).
3) N-(5-Phospho-D-ribosyl)anthranilate <=> 1-(2-Carboxyphenylamino)-1-deoxy-D-ribulose 5-phosphate. Reaction R03509.
4) 1-(2-Carboxyphenylamino)-1-deoxy-D-ribulose 5-phosphate <=> Indoleglycerol phosphate. 1-(2-Carboxyphenylamino)-1-deoxy-D-ribulose 5-phosphate <=> Indoleglycerol phosphate + CO2 + H2O (R03508, EC 4.1.1.48). Catalysed by indole-3-glycerol phosphate synthase: trpC (FFX45_11955).
5) Indoleglycerol phosphate <=> L-Tryptophan. L-Serine + Indoleglycerol phosphate <=> L-Tryptophan + D-Glyceraldehyde 3-phosphate + H2O (R02722, EC 4.2.1.20). Catalysed by tryptophan synthase beta chain: trpB (FFX45_06325).

[Shikimate pathway, phosphoenolpyruvate + erythrose-4P => chorismate (module M00022, partly present)]
1) Phosphoenolpyruvate + D-Erythrose 4-phosphate => 2-Dehydro-3-deoxy-D-arabino-heptonate 7-phosphate. Phosphoenolpyruvate + D-Erythrose 4-phosphate + H2O <=> 2-Dehydro-3-deoxy-D-arabino-heptonate 7-phosphate + Orthophosphate (R01826, EC 2.5.1.54). Catalysed by 3-deoxy-7-phosphoheptulonate synthase: aroF (FFX45_00280).
2) 2-Dehydro-3-deoxy-D-arabino-heptonate 7-phosphate => 3-Dehydroquinate. Reaction R03083.
3) 3-Dehydroquinate <=> 3-Dehydroshikimate. 3-Dehydroquinate <=> 3-Dehydroshikimate + H2O (R03084, EC 4.2.1.10). Catalysed by 3-dehydroquinate dehydratase II: aroQ (FFX45_05515).
4) 3-Dehydroshikimate <=> Shikimate. Reaction R02413.
5) Shikimate => Shikimate 3-phosphate. Reaction R02412.
6) Shikimate 3-phosphate <=> 5-O-(1-Carboxyvinyl)-3-phosphoshikimate. Phosphoenolpyruvate + Shikimate 3-phosphate <=> Orthophosphate + 5-O-(1-Carboxyvinyl)-3-phosphoshikimate (R03460, EC 2.5.1.19). Catalysed by 3-phosphoshikimate 1-carboxyvinyltransferase: aroA (FFX45_00365).
7) 5-O-(1-Carboxyvinyl)-3-phosphoshikimate => Chorismate. 5-O-(1-Carboxyvinyl)-3-phosphoshikimate <=> Chorismate + Orthophosphate (R01714, EC 4.2.3.5). Catalysed by chorismate synthase: aroC (FFX45_03870).

[Phenylalanine biosynthesis, chorismate => phenylpyruvate => phenylalanine (module M00024, partly present)]
1) Chorismate <=> Prephenate (R01715, EC 5.4.99.5). Catalysed by chorismate mutase: aroH (FFX45_07535).
2) Prephenate => Phenylpyruvate. Prephenate <=> Phenylpyruvate + H2O + CO2 (R01373, EC 4.2.1.51). Catalysed by prephenate dehydratase: pheA (FFX45_03920).
3) Phenylpyruvate <=> L-Phenylalanine. Reaction R00694.

[Further reactions]
L-Arogenate => L-Tyrosine. L-Arogenate + NADP+ <=> L-Tyrosine + CO2 + NADPH + H+ (R00733, EC 1.3.1.78). Catalysed by arogenate dehydrogenase (NADP+): FFX45_12545.
L-Arogenate => L-Phenylalanine. L-Arogenate <=> L-Phenylalanine + H2O + CO2 (R00691, EC 4.2.1.51). Catalysed by prephenate dehydratase: pheA.
Indoleglycerol phosphate <=> Indole. Indoleglycerol phosphate <=> Indole + D-Glyceraldehyde 3-phosphate (R02340, EC 4.2.1.20). Catalysed by tryptophan synthase beta chain: trpB.
Indole => L-Tryptophan. L-Serine + Indole <=> L-Tryptophan + H2O (R00674, EC 4.2.1.20). Catalysed by tryptophan synthase beta chain: trpB.

[Modules complete in this genome]
Tryptophan biosynthesis, chorismate => tryptophan (M00023)
